Cardiolipin Biosynthesis CL(20:4(5Z,8Z,11Z,14Z)/22:5(4Z,7Z,10Z,13Z,16Z)/22:5(4Z,7Z,10Z,13Z,16Z)/18:1(11Z)) (SMP0029745, PW030622)

Organism: Homo sapiens
Category: Metabolic

Reactions:
1. NADH + Dihydroxyacetone phosphate + Hydrogen Ion => NAD + Glycerol 3-phosphate; enzyme: Glycerol-3-phosphate dehydrogenase [NAD(+)], cytoplasmic (GPD1)
2. Arachidonyl-CoA + Glycerol 3-phosphate => Coenzyme A + LPA(20:4(5Z,8Z,11Z,14Z)/0:0); enzyme: Glycerol-3-phosphate acyltransferase 1, mitochondrial (GPAM)
3. Osbondoyl-CoA + LPA(20:4(5Z,8Z,11Z,14Z)/0:0) => Coenzyme A + PA(20:4(5Z,8Z,11Z,14Z)/22:5(4Z,7Z,10Z,13Z,16Z)); enzyme: 1-acyl-sn-glycerol-3-phosphate acyltransferase epsilon (AGPAT5)
4. Cytidine triphosphate + PA(20:4(5Z,8Z,11Z,14Z)/22:5(4Z,7Z,10Z,13Z,16Z)) => Pyrophosphate + CDP-DG(20:4(5Z,8Z,11Z,14Z)/22:5(4Z,7Z,10Z,13Z,16Z)); enzyme: Phosphatidate cytidylyltransferase 2 (CDS2); EC 2.7.7.41
5. Glycerol 3-phosphate + CDP-DG(20:4(5Z,8Z,11Z,14Z)/22:5(4Z,7Z,10Z,13Z,16Z)) => Cytidine monophosphate + PGP(20:4(5Z,8Z,11Z,14Z)/22:5(4Z,7Z,10Z,13Z,16Z)); enzyme: CDP-diacylglycerol--glycerol-3-phosphate 3-phosphatidyltransferase, mitochondrial (PGS1); EC 2.7.8.5
6. Water + PGP(20:4(5Z,8Z,11Z,14Z)/22:5(4Z,7Z,10Z,13Z,16Z)) => PG(20:4(5Z,8Z,11Z,14Z)/22:5(4Z,7Z,10Z,13Z,16Z)) + Phosphate; enzyme: Phosphatidylglycerophosphatase and protein-tyrosine phosphatase 1 (PTPMT1)
7. PG(20:4(5Z,8Z,11Z,14Z)/22:5(4Z,7Z,10Z,13Z,16Z)) + CDP-DG(22:5(4Z,7Z,10Z,13Z,16Z)/18:1(11Z)) => Cytidine monophosphate + CL(20:4(5Z,8Z,11Z,14Z)/22:5(4Z,7Z,10Z,13Z,16Z)/22:5(4Z,7Z,10Z,13Z,16Z)/18:1(11Z)); enzyme: Cardiolipin synthase (CRLS1)

Linked pathways:
Glycolysis via Dihydroxyacetone phosphate

Proteins:
Phosphatidate cytidylyltransferase 2 (CDS2, O95674); Cardiolipin synthase (CRLS1, Q9UJA2); CDP-diacylglycerol--glycerol-3-phosphate 3-phosphatidyltransferase, mitochondrial (PGS1, Q32NB8); Glycerol-3-phosphate acyltransferase 1, mitochondrial (GPAM, Q9HCL2); Glycerol-3-phosphate dehydrogenase [NAD(+)], cytoplasmic (GPD1, P21695); Phosphatidylglycerophosphatase and protein-tyrosine phosphatase 1 (PTPMT1, Q8WUK0); 1-acyl-sn-glycerol-3-phosphate acyltransferase epsilon (AGPAT5, Q9NUQ2)

Metabolites:
Arachidonyl-CoA; CDP-DG(20:4(5Z,8Z,11Z,14Z)/22:5(4Z,7Z,10Z,13Z,16Z)); CDP-DG(22:5(4Z,7Z,10Z,13Z,16Z)/18:1(11Z)); CL(20:4(5Z,8Z,11Z,14Z)/22:5(4Z,7Z,10Z,13Z,16Z)/22:5(4Z,7Z,10Z,13Z,16Z)/18:1(11Z)); Coenzyme A; Cytidine monophosphate; Cytidine triphosphate; Dihydroxyacetone phosphate; Glycerol 3-phosphate; Hydrogen Ion; LPA(20:4(5Z,8Z,11Z,14Z)/0:0); NAD; NADH; Osbondoyl-CoA; PA(20:4(5Z,8Z,11Z,14Z)/22:5(4Z,7Z,10Z,13Z,16Z)); PG(20:4(5Z,8Z,11Z,14Z)/22:5(4Z,7Z,10Z,13Z,16Z)); PGP(20:4(5Z,8Z,11Z,14Z)/22:5(4Z,7Z,10Z,13Z,16Z)); Phosphate; Pyrophosphate; Water

Summary:
Cardiolipin (CL) is an important component of the inner mitochondrial membrane where it constitutes about 20% of the total lipid composition. It is essential for the optimal function of numerous enzymes that are involved in mitochondrial energy metabolism. (Wikipedia) Cardiolipin biosynthesis occurs mainly in the mitochondria, but there also exists an alternative synthesis route for CDP-diacylglycerol that takes place in the endoplasmic reticulum. This second route may supplement this pathway. All membrane-localized enzymes are coloured dark green in the image. First, dihydroxyacetone phosphate (or glycerone phosphate) from glycolysis is used by the cytosolic enzyme glycerol-3-phosphate dehydrogenase [NAD(+)] to synthesize sn-glycerol 3-phosphate. Second, the mitochondrial outer membrane enzyme glycerol-3-phosphate acyltransferase esterifies an acyl-group to the sn-1 position of sn-glycerol 3-phosphate to form 1-acyl-sn-glycerol 3-phosphate (lysophosphatidic acid or LPA). Third, the enzyme 1-acyl-sn-glycerol-3-phosphate acyltransferase converts LPA into phosphatidic acid (PA or 1,2-diacyl-sn-glycerol 3-phosphate) by esterifying an acyl-group to the sn-2 position of the glycerol backbone. PA is then transferred to the inner mitochondrial membrane to continue cardiolipin synthesis. Fourth, magnesium-dependent phosphatidate cytidylyltransferase catalyzes the conversion of PA into CDP-diacylglycerol. Fifth, CDP-diacylglycerol--glycerol-3-phosphate 3-phosphatidyltransferase synthesizes phosphatidylglycerophosphate (PGP). Sixth, phosphatidylglycerophosphatase and protein-tyrosine phosphatase dephosphorylates PGP to form phosphatidylglycerol (PG). Last, cardiolipin synthase catalyzes the synthesis of cardiolipin by transferring a phosphatidyl group from a second CDP-diacylglycerol to PG. It requires a divalent metal cation cofactor.

References:
PMID 16678169, PMID 21173190, PMID 22409430, PMID 18238778, PMID 16460752, PMID 24549054, PMID 7772607, PMID 14702039, PMID 17974005